# Metabolic pathways - Sulfitobacter faviae (part 8 of 8)
KEGG pathway sfav01100
Organism: Sulfitobacter faviae (Prokaryotes > Bacteria > Alphaproteobacteria > Sulfitobacter)
Derived from the reference map by orthology, which does not show that the pathway is active here.

[Further reactions]
- Cys-Gly <=> Glycine + L-Cysteine. Cys-Gly + H2O <=> L-Cysteine + Glycine (R00899, EC 3.4.11.1, 3.4.11.2). Catalysed by leucyl aminopeptidase: PL335_01680, PL335_08265; aminopeptidase N: pepN (PL335_05450).
- Glutathione <=> (5-L-Glutamyl)-L-amino acid. Glutathione + L-Amino acid <=> Cys-Gly + (5-L-Glutamyl)-L-amino acid (R01262, EC 2.3.2.2). Catalysed by gamma-glutamyltranspeptidase / glutathione hydrolase: PL335_01910, PL335_11565, PL335_16105, PL335_16255.
- Glutathione <=> R-S-Glutathione. RX + Glutathione <=> Halide + R-S-Glutathione (R03522, EC 2.5.1.18). Catalysed by glutathione S-transferase: PL335_01070, PL335_01805, PL335_02120, PL335_03555, PL335_05640, PL335_15065.
- R-S-Glutathione <=> R-S-Cysteinylglycine. R-S-Glutathione + H2O <=> R-S-Cysteinylglycine + L-Glutamate (R03916, EC 2.3.2.2). Catalysed by gamma-glutamyltranspeptidase / glutathione hydrolase: PL335_01910, PL335_11565, PL335_16105, PL335_16255.
- R-S-Cysteinylglycine <=> S-Substituted L-cysteine. R-S-Cysteinylglycine + H2O <=> S-Substituted L-cysteine + Glycine (R04951, EC 3.4.11.1, 3.4.11.2). Catalysed by leucyl aminopeptidase: PL335_01680, PL335_08265; aminopeptidase N: pepN.
- Glutathione disulfide <=> Glutathione. 2 Glutathione + NADP+ <=> Glutathione disulfide + NADPH + H+ (R00115, EC 1.8.1.7). Catalysed by glutathione reductase (NADPH): gorA (PL335_05000).
- Glutathione <=> 5-Oxoproline + Cys-Gly. Glutathione <=> Cys-Gly + 5-Oxoproline (R11861, EC 4.3.2.7). Catalysed by glutathione-specific gamma-glutamylcyclotransferase: PL335_03155.
- Glutathione disulfide <=> Glutathione. 2 Glutathione + ROOH <=> Glutathione disulfide + H2O + ROH (R12578, EC 1.11.1.27). Catalysed by glutaredoxin/glutathione-dependent peroxiredoxin: PL335_01545.
- Nitroalkane <=> Nitrite. Ethylnitronate + Oxygen + Reduced FMN <=> Acetaldehyde + Nitrite + FMN + H2O (R00025, EC 1.13.12.16). Catalysed by nitronate monooxygenase: PL335_10760, PL335_15340.
- Peptide <=> L-Proline. Peptide + H2O <=> L-Proline + Peptide (R00135, EC 3.4.11.5). Catalysed by proline iminopeptidase: pip (PL335_00175).
- 4-Hydroxy-2-oxoglutarate <=> Glyoxylate. 4-Hydroxy-2-oxoglutarate <=> Pyruvate + Glyoxylate (R00470, EC 4.1.3.42). Catalysed by 2-dehydro-3-deoxyphosphogluconate aldolase / (4S)-4-hydroxy-2-oxoglutarate aldolase: eda.
- L-Asparagine <=> L-Aspartate. L-Asparagine + H2O <=> L-Aspartate + Ammonia (R00485, EC 3.5.1.1). Catalysed by L-asparaginase / beta-aspartyl-peptidase: PL335_16540.
- ITP <=> IMP. ITP + H2O <=> IMP + Diphosphate (R00720, EC 3.6.1.66). Catalysed by XTP/dITP diphosphohydrolase: rdgB; nucleoside triphosphate diphosphatase: mazG.
- ITP <=> IDP. ATP + IDP <=> ADP + ITP (R00722, EC 2.7.4.6). Catalysed by nucleoside-diphosphate kinase: ndk.
- Ethanol <=> Acetaldehyde. Ethanol + NAD+ <=> Acetaldehyde + NADH + H+ (R00754, EC 1.1.1.1). Catalysed by S-(hydroxymethyl)glutathione dehydrogenase / alcohol dehydrogenase: PL335_10670, PL335_11200.
- Sucrose 6'-phosphate <=> UDP-glucose. UDP-glucose + D-Fructose 6-phosphate <=> UDP + Sucrose 6'-phosphate (R00766, EC 2.4.1.14). Catalysed by sucrose-phosphate synthase: PL335_10905.
- Mannitol <=> D-Fructose. Mannitol + NAD+ <=> D-Fructose + NADH + H+ (R00868, EC 1.1.1.67). Catalysed by mannitol 2-dehydrogenase: PL335_13290.
- D-Ribose <=> D-Ribose 5-phosphate. ATP + D-Ribose <=> ADP + D-Ribose 5-phosphate (R01051, EC 2.7.1.15). Catalysed by ribokinase: PL335_00300.
- ADP-ribose <=> D-Ribose 5-phosphate. ADP-ribose + H2O <=> AMP + D-Ribose 5-phosphate (R01054, EC 3.6.1.13, 3.6.1.-). Catalysed by ADP-ribose diphosphatase: PL335_07995.
- O-Acetyl-L-homoserine <=> L-Homocysteine. O-Acetyl-L-homoserine + Hydrogen sulfide <=> L-Homocysteine + Acetate (R01287, EC 2.5.1.49). Catalysed by O-acetylhomoserine (thiol)-lyase: PL335_10190.
- Acyl-[acyl-carrier protein] <=> trans-2,3-Dehydroacyl-[acyl-carrier protein]. Acyl-[acyl-carrier protein] + NADP+ <=> trans-2,3-Dehydroacyl-[acyl-carrier protein] + NADPH + H+ (R01404, EC 1.3.1.10). Catalysed by enoyl-[acyl-carrier protein] reductase I: fabI, PL335_11160.
- 5-Methylcytosine <=> Thymine. 5-Methylcytosine + H2O <=> Thymine + Ammonia (R01411, EC 3.5.4.1). Catalysed by cytosine/creatinine deaminase: PL335_11990.
- D-Xylose <=> D-Xylulose (R01432, EC 5.3.1.5). Catalysed by xylose isomerase: xylA.
- Cob(I)alamin <=> Cobamide coenzyme. ATP + Cob(I)alamin <=> Triphosphate + Cobamide coenzyme (R01492, EC 2.5.1.17). Catalysed by cob(I)alamin adenosyltransferase: PL335_14095; cob(I)alamin adenosyltransferase: cobO.
- Deoxycytidine <=> dCMP. dCMP + H2O <=> Deoxycytidine + Orthophosphate (R01664, EC 3.1.3.5, 3.1.3.89). Catalysed by 5'/3'-nucleotidase: surE; 5'-nucleotidase: PL335_00490; 5'-nucleotidase / UDP-sugar diphosphatase: PL335_03625.
- Pyridoxal <=> Pyridoxamine. Pyridoxamine + H2O + Oxygen <=> Pyridoxal + Ammonia + Hydrogen peroxide (R01710, EC 1.4.3.5). Catalysed by pyridoxamine 5'-phosphate oxidase: pdxH.
- Pyridoxal <=> Pyridoxine. Pyridoxine + Oxygen <=> Pyridoxal + Hydrogen peroxide (R01711, EC 1.4.3.5). Catalysed by pyridoxamine 5'-phosphate oxidase: pdxH.
- (R)-S-Lactoylglutathione <=> (R)-Lactate. (R)-S-Lactoylglutathione + H2O <=> Glutathione + (R)-Lactate (R01736, EC 3.1.2.6). Catalysed by hydroxyacylglutathione hydrolase: gloB (PL335_03180).
- 2-Keto-D-gluconic acid <=> D-Gluconic acid. D-Gluconic acid + FAD <=> 2-Keto-D-gluconic acid + FADH2 (R01741, EC 1.1.99.3). Catalysed by gluconate 2-dehydrogenase alpha chain: PL335_12550.
- O-Acetyl-L-homoserine <=> L-Homoserine. Acetyl-CoA + L-Homoserine <=> CoA + O-Acetyl-L-homoserine (R01776, EC 2.3.1.31). Catalysed by homoserine O-succinyltransferase/O-acetyltransferase: metA.
- D-Glucosamine <=> D-Glucosamine 6-phosphate. ATP + D-Glucosamine <=> ADP + D-Glucosamine 6-phosphate (R01961, EC 2.7.1.8). Catalysed by glucosamine kinase: PL335_14880.
- O-Acetyl-L-homoserine <=> L-Homocysteine. O-Acetyl-L-homoserine + Thiosulfate + Thioredoxin + H+ <=> L-Homocysteine + Sulfite + Thioredoxin disulfide + Acetate (R02026). Catalysed by cystathionine gamma-synthase: PL335_09855; O-acetylhomoserine (thiol)-lyase: PL335_10190.
- Imidazole-4-acetaldehyde <=> Imidazole-4-acetate. Imidazole-4-acetaldehyde + NAD+ + H2O <=> Imidazole-4-acetate + NADH + H+ (R04065, EC 1.2.1.3). Catalysed by aldehyde dehydrogenase (NAD+): PL335_02045, PL335_06570, PL335_16315.
- N-Methylhistamine <=> Methylimidazole acetaldehyde. N-Methylhistamine + H2O + Oxygen <=> Methylimidazole acetaldehyde + Ammonia + Hydrogen peroxide (R04674, EC 1.4.3.4). Catalysed by monoamine oxidase: PL335_12605, PL335_16750.
- Nicotinamide-beta-riboside <=> Nicotinamide. Nicotinamide-beta-riboside + Orthophosphate <=> Nicotinamide + alpha-D-Ribose 1-phosphate (R02294, EC 2.4.2.1). Catalysed by purine-nucleoside phosphorylase: deoD.
- Nicotinamide-beta-riboside <=> Nicotinamide D-ribonucleotide. Nicotinamide D-ribonucleotide + H2O <=> Nicotinamide-beta-riboside + Orthophosphate (R02323, EC 3.1.3.5). Catalysed by 5'/3'-nucleotidase: surE; 5'-nucleotidase / UDP-sugar diphosphatase: PL335_03625.
- Nicotinamide D-ribonucleotide <=> NAD+. NAD+ + H2O <=> AMP + Nicotinamide D-ribonucleotide (R00103, EC 3.6.1.22, 3.6.1.9). Catalysed by NAD+ diphosphatase: nudC; nucleoside triphosphate diphosphatase: mazG.
- Nicotinamide D-ribonucleotide <=> NAD+. ATP + Nicotinamide D-ribonucleotide <=> Diphosphate + NAD+ (R00137, EC 2.7.7.18). Catalysed by nicotinate-nucleotide adenylyltransferase: PL335_13585.
- Nicotinamide D-ribonucleotide <=> Nicotinate D-ribonucleotide. Nicotinamide D-ribonucleotide + H2O <=> Nicotinate D-ribonucleotide + Ammonia (R02322, EC 3.5.1.42). Catalysed by nicotinamide-nucleotide amidase: PL335_06985, PL335_16040.
- Deoxycytidine <=> Deoxyuridine. Deoxycytidine + H2O <=> Deoxyuridine + Ammonia (R02485, EC 3.5.4.5). Catalysed by cytidine deaminase: PL335_03500.
- Deoxyuridine <=> dUMP. ATP + Deoxyuridine <=> ADP + dUMP (R02099, EC 2.7.1.21). Catalysed by thymidine kinase: PL335_03415.
- Deoxyuridine <=> dUMP. dUMP + H2O <=> Deoxyuridine + Orthophosphate (R02102, EC 3.1.3.5, 3.1.3.89). Catalysed by 5'/3'-nucleotidase: surE; 5'-nucleotidase: PL335_00490; 5'-nucleotidase / UDP-sugar diphosphatase: PL335_03625.
- Deoxyuridine <=> Uracil. Deoxyuridine + Orthophosphate <=> Uracil + 2-Deoxy-D-ribose 1-phosphate (R02484, EC 2.4.2.4, 2.4.2.1). Catalysed by thymidine phosphorylase: PL335_03505; purine-nucleoside phosphorylase: deoD.
- (R)-Lactaldehyde <=> Methylglyoxal. (R)-Lactaldehyde + NAD+ <=> Methylglyoxal + NADH + H+ (R02527, EC 1.1.1.79). Catalysed by glyoxylate/hydroxypyruvate reductase: PL335_13770.
- (R)-S-Lactoylglutathione <=> Methylglyoxal. (R)-S-Lactoylglutathione <=> Glutathione + Methylglyoxal (R02530, EC 4.4.1.5). Catalysed by lactoylglutathione lyase: PL335_02930, PL335_04570.
- beta-D-Fructose 6-phosphate <=> alpha-D-Glucose 6-phosphate. alpha-D-Glucose 6-phosphate <=> beta-D-Fructose 6-phosphate (R02740, EC 5.3.1.9). Catalysed by glucose-6-phosphate isomerase: pgi.
- 2-Deoxy-D-ribose 1-phosphate <=> 2-Deoxy-D-ribose 5-phosphate (R02749, EC 5.4.2.7). Catalysed by phosphopentomutase: PL335_03510.
- 2-Deoxy-D-ribose 5-phosphate <=> D-Glyceraldehyde 3-phosphate. 2-Deoxy-D-ribose 5-phosphate <=> D-Glyceraldehyde 3-phosphate + Acetaldehyde (R01066, EC 4.1.2.4). Catalysed by deoxyribose-phosphate aldolase: deoC (PL335_02050).
- 2-Deoxy-D-ribose 5-phosphate <=> Deoxyribose. 2-Deoxy-D-ribose 5-phosphate + ADP <=> Deoxyribose + ATP (R02750, EC 2.7.1.15). Catalysed by ribokinase: PL335_00300.
- 3-Oxoacyl-[acyl-carrier protein] <=> (3R)-3-Hydroxyacyl-[acyl-carrier protein]. (3R)-3-Hydroxyacyl-[acyl-carrier protein] + NADP+ <=> 3-Oxoacyl-[acyl-carrier protein] + NADPH + H+ (R02767, EC 1.1.1.100). Catalysed by 3-oxoacyl-[acyl-carrier protein] reductase: PL335_05805, fabG.
- (3R)-3-Hydroxyacyl-[acyl-carrier protein] <=> trans-2,3-Dehydroacyl-[acyl-carrier protein]. (3R)-3-Hydroxyacyl-[acyl-carrier protein] <=> trans-2,3-Dehydroacyl-[acyl-carrier protein] + H2O (R10208, EC 4.2.1.59). Catalysed by 3-hydroxyacyl-[acyl-carrier protein] dehydratase / trans-2-decenoyl-[acyl-carrier protein] isomerase: fabA; 3-hydroxyacyl-[acyl-carrier-protein] dehydratase: fabZ.
- UDP-N-acetylmuramoyl-L-alanine <=> UDP-N-acetylmuramoyl-L-alanyl-D-glutamate. ATP + UDP-N-acetylmuramoyl-L-alanine + D-Glutamate <=> ADP + Orthophosphate + UDP-N-acetylmuramoyl-L-alanyl-D-glutamate (R02783, EC 6.3.2.9). Catalysed by UDP-N-acetylmuramoylalanine--D-glutamate ligase: murD (PL335_05300).
- UDP-N-acetylmuramoyl-L-alanyl-gamma-D-glutamyl-L-lysine <=> UDPMurNAc(oyl-L-Ala-D-gamma-Glu-L-Lys-D-Ala-D-Ala). ATP + UDP-N-acetylmuramoyl-L-alanyl-gamma-D-glutamyl-L-lysine + D-Alanyl-D-alanine <=> ADP + Orthophosphate + UDPMurNAc(oyl-L-Ala-D-gamma-Glu-L-Lys-D-Ala-D-Ala) (R04573, EC 6.3.2.10). Catalysed by UDP-N-acetylmuramoyl-tripeptide--D-alanyl-D-alanine ligase: murF.
- UDPMurNAc(oyl-L-Ala-D-gamma-Glu-L-Lys-D-Ala-D-Ala) <=> MurAc(oyl-L-Ala-D-gamma-Glu-L-Lys-D-Ala-D-Ala)-diphospho-undecaprenol. UDPMurNAc(oyl-L-Ala-D-gamma-Glu-L-Lys-D-Ala-D-Ala) + di-trans,poly-cis-Undecaprenyl phosphate <=> UMP + MurAc(oyl-L-Ala-D-gamma-Glu-L-Lys-D-Ala-D-Ala)-diphospho-undecaprenol (R05629, EC 2.7.8.13). Catalysed by phospho-N-acetylmuramoyl-pentapeptide-transferase: mraY.
- MurAc(oyl-L-Ala-D-gamma-Glu-L-Lys-D-Ala-D-Ala)-diphospho-undecaprenol <=> Undecaprenyl-diphospho-N-acetylmuramoyl-(N-acetylglucosamine)-L-alanyl-gamma-D-glutamyl-L-lysyl-D-alanyl-D-alanine. MurAc(oyl-L-Ala-D-gamma-Glu-L-Lys-D-Ala-D-Ala)-diphospho-undecaprenol + UDP-N-acetyl-alpha-D-glucosamine <=> Undecaprenyl-diphospho-N-acetylmuramoyl-(N-acetylglucosamine)-L-alanyl-gamma-D-glutamyl-L-lysyl-D-alanyl-D-alanine + UDP (R05662, EC 2.4.1.227). Catalysed by UDP-N-acetylglucosamine--N-acetylmuramyl-(pentapeptide) pyrophosphoryl-undecaprenol N-acetylglucosamine transferase: PL335_05320.
- XTP <=> Xanthosine 5'-phosphate. XTP + H2O <=> Xanthosine 5'-phosphate + Diphosphate (R02720, EC 3.6.1.66). Catalysed by XTP/dITP diphosphohydrolase: rdgB.
- 5-Hydroxyindoleacetaldehyde <=> Serotonin. Serotonin + H2O + Oxygen <=> 5-Hydroxyindoleacetaldehyde + Ammonia + Hydrogen peroxide (R02908, EC 1.4.3.4). Catalysed by monoamine oxidase: PL335_12605, PL335_16750.
- Pantetheine <=> Pantetheine 4'-phosphate. ATP + Pantetheine <=> ADP + Pantetheine 4'-phosphate (R02971, EC 2.7.1.33). Catalysed by type III pantothenate kinase: PL335_05765.
- UDP-N-acetylmuramoyl-L-alanine <=> UDP-N-acetylmuramate. ATP + UDP-N-acetylmuramate + L-Alanine <=> ADP + Orthophosphate + UDP-N-acetylmuramoyl-L-alanine (R03193, EC 6.3.2.8). Catalysed by UDP-N-acetylmuramate--alanine ligase: murC (PL335_05325).
- O-Acetyl-L-homoserine <=> L-Cystathionine. O-Acetyl-L-homoserine + L-Cysteine <=> L-Cystathionine + Acetate (R03217, EC 2.5.1.48). Catalysed by cystathionine gamma-synthase: PL335_09855.
- 4-Trimethylammoniobutanal <=> 4-Trimethylammoniobutanoate. 4-Trimethylammoniobutanal + NAD+ + H2O <=> 4-Trimethylammoniobutanoate + NADH + H+ (R03283, EC 1.2.1.3). Catalysed by aldehyde dehydrogenase (NAD+): PL335_02045, PL335_06570, PL335_16315.
- 2-Carboxy-2,5-dihydro-5-oxofuran-2-acetate <=> 2-Oxo-2,3-dihydrofuran-5-acetate. 2-Carboxy-2,5-dihydro-5-oxofuran-2-acetate <=> 2-Oxo-2,3-dihydrofuran-5-acetate + CO2 (R03470, EC 4.1.1.44). Catalysed by 4-carboxymuconolactone decarboxylase: PL335_05730.
- 2',3'-Cyclic AMP <=> 3'-AMP. 2',3'-Cyclic AMP + H2O <=> 3'-AMP (R03537, EC 3.1.4.16). Catalysed by 2',3'-cyclic-nucleotide 2'-phosphodiesterase / 3'-nucleotidase: PL335_09250, PL335_14435; 2',3'-cyclic-nucleotide 2'-phosphodiesterase: PL335_04290.
- 3'-AMP <=> Adenosine. 3'-AMP + H2O <=> Adenosine + Orthophosphate (R01562, EC 3.1.3.6). Catalysed by 2',3'-cyclic-nucleotide 2'-phosphodiesterase / 3'-nucleotidase: PL335_09250, PL335_14435; 5'/3'-nucleotidase: surE.
- 2',3'-Cyclic UMP <=> 3'-UMP. 2',3'-Cyclic UMP + H2O <=> 3'-UMP (R03538, EC 3.1.4.16). Catalysed by 2',3'-cyclic-nucleotide 2'-phosphodiesterase / 3'-nucleotidase: PL335_09250, PL335_14435; 2',3'-cyclic-nucleotide 2'-phosphodiesterase: PL335_04290.
- 3'-UMP <=> Uridine. 3'-UMP + H2O <=> Uridine + Orthophosphate (R01877, EC 3.1.3.6). Catalysed by 2',3'-cyclic-nucleotide 2'-phosphodiesterase / 3'-nucleotidase: PL335_09250, PL335_14435; 5'/3'-nucleotidase: surE.
- Carbamate <=> Carbamoyl phosphate. ATP + Carbamate <=> ADP + Carbamoyl phosphate (R01395, EC 6.3.5.5). Catalysed by carbamoyl-phosphate synthase large subunit: carB; carbamoyl-phosphate synthase small subunit: carA.
- D-Allose 6-phosphate <=> D-Allulose 6-phosphate (R09030, EC 5.3.1.6). Catalysed by ribose 5-phosphate isomerase B: rpiB.
- L-Selenocysteine <=> L-Alanine + Hydrogen selenide. L-Selenocysteine + Reduced acceptor <=> Hydrogen selenide + L-Alanine + Acceptor (R03599, EC 4.4.1.16). Catalysed by cysteine desulfurase / selenocysteine lyase: PL335_07520.
- Hydrogen selenide <=> Selenophosphoric acid. ATP + Hydrogen selenide + H2O <=> AMP + Selenophosphoric acid + Orthophosphate (R03595, EC 2.7.9.3). Catalysed by selenide, water dikinase: selD (PL335_14850).
- Aminoacetone <=> Methylglyoxal. Aminoacetone + H2O + Oxygen <=> Methylglyoxal + Ammonia + Hydrogen peroxide (R02529, EC 1.4.3.21, 1.4.3.4). Catalysed by monoamine oxidase: PL335_12605, PL335_16750; primary-amine oxidase: PL335_11445.
- Glutaminyl-tRNA <=> L-Glutamyl-tRNA(Gln). Glutaminyl-tRNA + L-Glutamate + Orthophosphate + ADP <=> L-Glutamyl-tRNA(Gln) + L-Glutamine + ATP + H2O (R03905, EC 6.3.5.7). Catalysed by aspartyl-tRNA(Asn)/glutamyl-tRNA(Gln) amidotransferase subunit A: PL335_01880, gatA (PL335_04225); aspartyl-tRNA(Asn)/glutamyl-tRNA(Gln) amidotransferase subunit B: gatB (PL335_05430); aspartyl-tRNA(Asn)/glutamyl-tRNA(Gln) amidotransferase subunit C: gatC (PL335_04230).
- 2',3'-Cyclic CMP <=> 3'-CMP. 2',3'-Cyclic CMP + H2O <=> 3'-CMP (R03929, EC 3.1.4.16). Catalysed by 2',3'-cyclic-nucleotide 2'-phosphodiesterase / 3'-nucleotidase: PL335_09250, PL335_14435; 2',3'-cyclic-nucleotide 2'-phosphodiesterase: PL335_04290.
- 3'-CMP <=> Cytidine. 3'-CMP + H2O <=> Cytidine + Orthophosphate (R02370, EC 3.1.3.6). Catalysed by 2',3'-cyclic-nucleotide 2'-phosphodiesterase / 3'-nucleotidase: PL335_09250, PL335_14435; 5'/3'-nucleotidase: surE.
- 3-Hydroxyisovaleryl-CoA <=> 3-Methylcrotonyl-CoA. 3-Hydroxyisovaleryl-CoA <=> 3-Methylcrotonyl-CoA + H2O (R04137, EC 4.2.1.17). Catalysed by 3-hydroxyacyl-CoA dehydrogenase / enoyl-CoA hydratase / 3-hydroxybutyryl-CoA epimerase: PL335_03545.
- (2S,3S)-3-Hydroxy-2-methylbutanoyl-CoA <=> 2-Methylacetoacetyl-CoA. (2S,3S)-3-Hydroxy-2-methylbutanoyl-CoA + NAD+ <=> 2-Methylacetoacetyl-CoA + NADH + H+ (R04203, EC 1.1.1.35). Catalysed by 3-hydroxyacyl-CoA dehydrogenase / enoyl-CoA hydratase / 3-hydroxybutyryl-CoA epimerase: PL335_03545.
- (2S,3S)-3-Hydroxy-2-methylbutanoyl-CoA <=> 2-Methylbut-2-enoyl-CoA. (2S,3S)-3-Hydroxy-2-methylbutanoyl-CoA <=> 2-Methylbut-2-enoyl-CoA + H2O (R04204, EC 4.2.1.17). Catalysed by 3-hydroxyacyl-CoA dehydrogenase / enoyl-CoA hydratase / 3-hydroxybutyryl-CoA epimerase: PL335_03545.
- 2-Methylbut-2-enoyl-CoA <=> (S)-2-Methylbutanoyl-CoA. (S)-2-Methylbutanoyl-CoA + Acceptor <=> 2-Methylbut-2-enoyl-CoA + Reduced acceptor (R03172, EC 1.3.8.7). Catalysed by acyl-CoA dehydrogenase: PL335_10740.
- trans-3-Hydroxy-L-proline <=> 1-Pyrroline-2-carboxylate. trans-3-Hydroxy-L-proline <=> 1-Pyrroline-2-carboxylate + H2O (R04374, EC 4.2.1.77). Catalysed by trans-L-3-hydroxyproline dehydratase: PL335_15945.
- 3-(3-Hydroxyphenyl)propanoic acid <=> 3-(2,3-Dihydroxyphenyl)propanoate. 3-(3-Hydroxyphenyl)propanoic acid + Oxygen + NADH + H+ <=> 3-(2,3-Dihydroxyphenyl)propanoate + H2O + NAD+ (R06786, EC 1.14.13.127). Catalysed by 3-(3-hydroxy-phenyl)propionate hydroxylase: PL335_14320.
- Phenylpropanoate <=> cis-3-(Carboxy-ethyl)-3,5-cyclo-hexadiene-1,2-diol. Phenylpropanoate + Oxygen + NADH + H+ <=> cis-3-(Carboxy-ethyl)-3,5-cyclo-hexadiene-1,2-diol + NAD+ (R06782, EC 1.14.12.19). Catalysed by 3-phenylpropionate/trans-cinnamate dioxygenase ferredoxin reductase component: PL335_01550.
- 5-Hydroxyindoleacetaldehyde <=> 5-Hydroxyindoleacetate. 5-Hydroxyindoleacetaldehyde + NAD+ + H2O <=> 5-Hydroxyindoleacetate + H+ + NADH (R04903, EC 1.2.1.3). Catalysed by aldehyde dehydrogenase (NAD+): PL335_02045, PL335_06570, PL335_16315.
- 5-Hydroxykynurenamine <=> 4,6-Dihydroxyquinoline. 5-Hydroxykynurenamine + H2O + Oxygen <=> 4,6-Dihydroxyquinoline + Ammonia + Hydrogen peroxide + H2O (R04908, EC 1.4.3.4). Catalysed by monoamine oxidase: PL335_12605, PL335_16750.
- 5-Hydroxykynurenamine <=> 5-Hydroxykynurenine. 5-Hydroxykynurenamine + CO2 <=> 5-Hydroxykynurenine (R04909, EC 4.1.1.28). Catalysed by aromatic-L-amino-acid/L-tryptophan decarboxylase: PL335_09530.
- L-Selenocysteine <=> L-Selenocystathionine. O-Phosphorylhomoserine + L-Selenocysteine <=> L-Selenocystathionine + Orthophosphate (R04944, EC 2.5.1.48). Catalysed by cystathionine gamma-synthase: PL335_09855.
- L-Selenocystathionine <=> Selenohomocysteine. L-Selenocystathionine + H2O <=> Selenohomocysteine + Ammonia + Pyruvate (R04941, EC 4.4.1.13). Catalysed by cysteine-S-conjugate beta-lyase: PL335_14805.
- Selenohomocysteine <=> L-Selenomethionine. Selenohomocysteine + 5-Methyltetrahydropteroyltri-L-glutamate <=> L-Selenomethionine + Tetrahydropteroyltri-L-glutamate (R09365, EC 2.1.1.13). Catalysed by 5-methyltetrahydrofolate--homocysteine methyltransferase: PL335_07540, bmt.
- L-Selenomethionine <=> Methaneselenol. L-Selenomethionine + H2O <=> Methaneselenol + Ammonia + 2-Oxobutanoate (R04770, EC 4.4.1.11). Catalysed by methionine-gamma-lyase: PL335_15630.
- L-Selenomethionine <=> Selenomethionyl-tRNA(Met). ATP + L-Selenomethionine + tRNA(Met) <=> AMP + Diphosphate + Selenomethionyl-tRNA(Met) (R04773, EC 6.1.1.10). Catalysed by methionyl-tRNA synthetase: metG (PL335_10555).
- L-Selenocysteine <=> L-Selenocystathionine. O-Succinyl-L-homoserine + L-Selenocysteine <=> L-Selenocystathionine + Succinate (R04946, EC 2.5.1.48). Catalysed by cystathionine gamma-synthase: PL335_09855.
- 2',3'-Cyclic GMP <=> Guanosine 3'-phosphate. 2',3'-Cyclic GMP + H2O <=> Guanosine 3'-phosphate (R05135, EC 3.1.4.16). Catalysed by 2',3'-cyclic-nucleotide 2'-phosphodiesterase / 3'-nucleotidase: PL335_09250, PL335_14435; 2',3'-cyclic-nucleotide 2'-phosphodiesterase: PL335_04290.
- Guanosine 3'-phosphate <=> Guanosine. Guanosine 3'-phosphate + H2O <=> Guanosine + Orthophosphate (R02148, EC 3.1.3.6). Catalysed by 2',3'-cyclic-nucleotide 2'-phosphodiesterase / 3'-nucleotidase: PL335_09250, PL335_14435; 5'/3'-nucleotidase: surE.
- trans-3-Chloroacrylic acid <=> trans-3-Chloroallyl aldehyde. trans-3-Chloroallyl aldehyde + H2O <=> trans-3-Chloroacrylic acid + 2 H+ (R05237, EC 1.2.1.3). Catalysed by aldehyde dehydrogenase (NAD+): PL335_02045, PL335_06570, PL335_16315.
- trans-3-Chloroallyl aldehyde <=> trans-3-Chloro-2-propene-1-ol. trans-3-Chloro-2-propene-1-ol + NAD+ <=> trans-3-Chloroallyl aldehyde + NADH + H+ (R05233, EC 1.1.1.1). Catalysed by S-(hydroxymethyl)glutathione dehydrogenase / alcohol dehydrogenase: PL335_10670, PL335_11200.
- cis-3-Chloroacrylic acid <=> cis-3-Chloroallyl aldehyde. cis-3-Chloroallyl aldehyde + H2O <=> cis-3-Chloroacrylic acid + 2 H+ (R05238, EC 1.2.1.3). Catalysed by aldehyde dehydrogenase (NAD+): PL335_02045, PL335_06570, PL335_16315.
- cis-3-Chloroallyl aldehyde <=> cis-3-Chloro-2-propene-1-ol. cis-3-Chloro-2-propene-1-ol + NAD+ <=> cis-3-Chloroallyl aldehyde + NADH + H+ (R05234, EC 1.1.1.1). Catalysed by S-(hydroxymethyl)glutathione dehydrogenase / alcohol dehydrogenase: PL335_10670, PL335_11200.
- Chloroacetic acid <=> Chloroacetaldehyde. Chloroacetaldehyde + NAD+ + H2O <=> Chloroacetic acid + NADH + H+ (R05286, EC 1.2.1.3). Catalysed by aldehyde dehydrogenase (NAD+): PL335_02045, PL335_06570, PL335_16315.
- Chloroacetic acid <=> Glycolate. Chloroacetic acid + H2O <=> Glycolate + Hydrochloric acid (R05287, EC 3.8.1.2). Catalysed by 2-haloacid dehalogenase: PL335_11175, PL335_12330.
- Cobalt-precorrin 3 <=> Cobalt-precorrin 4. Cobalt-precorrin 3 + S-Adenosyl-L-methionine <=> Cobalt-precorrin 4 + S-Adenosyl-L-homocysteine (R05809, EC 2.1.1.131). Catalysed by precorrin-3B C17-methyltransferase / cobalt-factor III methyltransferase: cobJ.
- L-Allothreonine <=> Glycine. L-Allothreonine <=> Glycine + Acetaldehyde (R06171, EC 4.1.2.48). Catalysed by threonine aldolase: PL335_03235.
- (S)-2-Aminobutanoate <=> 2-Oxobutanoate. (S)-2-Aminobutanoate + 2-Oxoglutarate <=> 2-Oxobutanoate + L-Glutamate (R10991, EC 2.6.1.42). Catalysed by branched-chain amino acid aminotransferase: PL335_01170, PL335_11705, PL335_13060.
- (S)-2-Aminobutanoate <=> gamma-L-Glutamyl-L-2-aminobutyrate. ATP + L-Glutamate + (S)-2-Aminobutanoate <=> ADP + Orthophosphate + gamma-L-Glutamyl-L-2-aminobutyrate (R10993, EC 6.3.2.2). Catalysed by glutamate---cysteine ligase: PL335_02960.
- gamma-L-Glutamyl-L-2-aminobutyrate <=> Ophthalmate. ATP + gamma-L-Glutamyl-L-2-aminobutyrate + Glycine <=> ADP + Orthophosphate + Ophthalmate (R10994, EC 6.3.2.3). Catalysed by glutathione synthase: gshB.
- H. pylori KDO2-lipid IVA <=> Stearoyl-KDO2-lipid IVA. Octadecanoyl-[acyl-carrier protein] + H. pylori KDO2-lipid IVA <=> Stearoyl-KDO2-lipid IVA + Acyl-carrier protein (R12193, EC 2.3.1.-). Catalysed by Kdo2-lipid IVA lauroyltransferase/acyltransferase: PL335_09875.
- Acyl-[acyl-carrier protein] <=> Acyl phosphate. Acyl-[acyl-carrier protein] + Orthophosphate <=> Acyl phosphate + Acyl-carrier protein (R12240, EC 2.3.1.274). Catalysed by phosphate acyltransferase: plsX (PL335_08455).
- Acyl-[acyl-carrier protein] + Malonyl-[acyl-carrier protein] <=> 3-Oxoacyl-[acyl-carrier protein] + CO2 + Acyl-carrier protein (R02768, EC 2.3.1.179, 2.3.1.41). Catalysed by 3-oxoacyl-[acyl-carrier-protein] synthase I: fabB; 3-oxoacyl-[acyl-carrier-protein] synthase II: fabF.

[Other genes on the map]
- ccoN (PL335_07660): cytochrome-c oxidase, cbb3-type subunit I [K00404; EC 7.1.1.9]
- ccoO (PL335_07665): cytochrome-c oxidase, cbb3-type subunit II [K00405]
- ccoP (PL335_07675): cytochrome-c oxidase, cbb3-type subunit III [K00406]
- PL335_07670: cbb3-type cytochrome c oxidase subunit 3 [K00407]
- petA (PL335_00970): ubiquinol-cytochrome c reductase iron-sulfur subunit [K00411; EC 7.1.1.8]
- petA (PL335_17755): ubiquinol-cytochrome c reductase iron-sulfur subunit [K00411; EC 7.1.1.8]
- petB (PL335_00975): cytochrome b [K00412]
- PL335_00980: cytochrome c1 [K00413]
- PL335_14195: F0F1 ATP synthase subunit A [K02108]
- PL335_14180: F0F1 ATP synthase subunit B [K02109]
- PL335_14185: F0F1 ATP synthase subunit B' [K02109]
- PL335_14190: F0F1 ATP synthase subunit C [K02110]
- atpA (PL335_03195): F0F1 ATP synthase subunit alpha [K02111; EC 7.1.2.2, 7.2.2.1]
- atpD (PL335_03205): F0F1 ATP synthase subunit beta [K02112; EC 7.1.2.2, 7.2.2.1]
- PL335_03190: F0F1 ATP synthase subunit delta [K02113]
- PL335_03210: F0F1 ATP synthase subunit epsilon [K02114]
- PL335_03200: F0F1 ATP synthase subunit gamma [K02115]
- PL335_03970: cytochrome c oxidase assembly protein [K02258]
- ctaD (PL335_10155): cytochrome c oxidase subunit I [K02274; EC 7.1.1.9]
- coxB (PL335_03955): cytochrome c oxidase subunit II [K02275; EC 7.1.1.9]
- coxB (PL335_12565): cytochrome c oxidase subunit II [K02275; EC 7.1.1.9]
- PL335_03975: cytochrome c oxidase subunit 3 [K02276; EC 7.1.1.9]
- PL335_05275: penicillin-binding protein 2 [K03587; EC 3.4.16.4]
- mtgA (PL335_01065): monofunctional biosynthetic peptidoglycan transglycosylase [K03814; EC 2.4.99.28]
- PL335_06045: penicillin-binding protein 1A [K05366; EC 2.4.99.28, 3.4.16.4]
- mrdA (PL335_13760): penicillin-binding protein 2 [K05515; EC 3.4.16.4]
- PL335_09755: D-alanyl-D-alanine carboxypeptidase [K07258; EC 3.4.16.4]
- PL335_14375: D-alanyl-D-alanine carboxypeptidase [K07258; EC 3.4.16.4]
- dacB (PL335_13575): D-alanyl-D-alanine carboxypeptidase/D-alanyl-D-alanine-endopeptidase [K07259; EC 3.4.16.4, 3.4.21.-]
- PL335_00610: c-type cytochrome [K08738]
- PL335_14415: cytochrome c family protein [K08738]
- ctaD (PL335_12570): cytochrome c oxidase subunit I [K15408; EC 7.1.1.9]
- PL335_11600: alpha-hydroxy acid oxidase [K29125; EC 1.1.5.15]

[Modules complete in this genome]
- Valine/isoleucine biosynthesis, pyruvate => valine / 2-oxobutanoate => isoleucine (M00019)
- Serine biosynthesis, glycerate-3P => serine (M00020)
- Cysteine biosynthesis, serine => cysteine (M00021)
- Shikimate pathway, phosphoenolpyruvate + erythrose-4P => chorismate (M00022)
- Tryptophan biosynthesis, chorismate => tryptophan (M00023)
- Tetrahydrofolate biosynthesis, GTP => THF (M00126)
- C10-C20 isoprenoid biosynthesis, bacteria (M00364)
- Ornithine biosynthesis, glutamate => ornithine (M00028)
- Pyrimidine degradation, uracil => beta-alanine, thymine => 3-aminoisobutanoate (M00046)
- De novo purine biosynthesis, PRPP + glutamine => IMP (M00048)
- Adenine ribonucleotide biosynthesis, IMP => ADP,ATP (M00049)
- Guanine ribonucleotide biosynthesis, IMP => GDP,GTP (M00050)
- Pyrimidine ribonucleotide biosynthesis, UMP => UDP/UTP,CDP/CTP (M00052)
- Cytochrome c oxidase, cbb3-type (M00156)
- Polyamine biosynthesis, arginine => ornithine => putrescine (M00134)
- Ectoine biosynthesis, aspartate => ectoine (M00033)
- beta-Oxidation, acyl-CoA synthesis (M00086)
- C1-unit interconversion, prokaryotes (M00140)
- Histidine degradation, histidine => N-formiminoglutamate => glutamate (M00045)
- NADH:quinone oxidoreductase, prokaryotes (M00144)
- Succinate dehydrogenase, prokaryotes (M00149)
- Citrate cycle, first carbon oxidation, oxaloacetate => 2-oxoglutarate (M00010)
- Citrate cycle, second carbon oxidation, 2-oxoglutarate => oxaloacetate (M00011)
- Glycolysis, core module involving three-carbon compounds (M00002)
- Gluconeogenesis, oxaloacetate => fructose-6P (M00003)
- Pentose phosphate pathway (Pentose phosphate cycle) (M00004)
- PRPP biosynthesis, ribose-5P => PRPP (M00005)
- Pentose phosphate pathway, oxidative phase, glucose-6P => ribulose-5P (M00006)
- NAD biosynthesis, aspartate => quinolinate => NAD (M00115)
- Glutathione biosynthesis, glutamate => glutathione (M00118)
- Pentose phosphate pathway, non-oxidative phase, fructose-6P => ribose-5P (M00007)
- Entner-Doudoroff pathway, glucose-6P => glyceraldehyde-3P + pyruvate (M00008)
- Citrate cycle (TCA cycle, Krebs cycle) (M00009)
- Proline biosynthesis, glutamate => proline (M00015)
- Lysine biosynthesis, succinyl-DAP pathway, aspartate => lysine (M00016)
- Methionine biosynthesis, aspartate => homoserine => methionine (M00017)
- Coenzyme A biosynthesis, pantothenate => CoA (M00120)
- Ethylmalonyl pathway (M00373)
- C5 isoprenoid biosynthesis, non-mevalonate pathway (M00096)
- Propanoyl-CoA metabolism, propanoyl-CoA => succinyl-CoA (M00741)
- Cytochrome bc1 complex respiratory unit (M00151)
- Cytochrome c oxidase, prokaryotes (M00155)
- UDP-Glc biosynthesis, Glc => UDP-Glc (M00549)
- Betaine biosynthesis, choline => betaine (M00555)
- Glycine cleavage system (M00621)
- Sulfur oxidation, SOX system, thiosulfate => sulfate (M00595)
- Isoleucine biosynthesis, threonine => 2-oxobutanoate => isoleucine (M00570)
- F-type ATPase, prokaryotes and chloroplasts (M00157)
- Leucine biosynthesis, 2-oxoisovalerate => 2-oxoisocaproate (M00432)
- Fatty acid biosynthesis, initiation (M00082)
- Fatty acid biosynthesis, elongation (M00083)
- Pyruvate oxidation, pyruvate => acetyl-CoA (M00307)
- beta-Oxidation (M00087)
- Phosphatidylcholine (PC) biosynthesis, PE => PC (M00091)
- Phosphatidylethanolamine (PE) biosynthesis, PA => PS => PE (M00093)
- CAM (Crassulacean acid metabolism), light (M00169)
- Arginine biosynthesis, ornithine => arginine (M00844)
- dTDP-L-Rha biosynthesis, Glc-1P => dTDP-L-Rha (M00793)
- Lipoic acid biosynthesis, plants and bacteria, octanoyl-ACP => dihydrolipoyl-E2/H (M00881)
- Molybdenum cofactor biosynthesis, GTP => molybdenum cofactor (M00880)
- Proline degradation, proline => glutamate (M00970)
- Guanine ribonucleotide degradation, GMP => Urate (M00959)
- Cobalamin biosynthesis, aerobic, uroporphyrinogen III => precorrin 2 => cobyrinate a,c-diamide (M00925)
- UDP-GlcNAc biosynthesis, prokaryotes, Fru-6P => UDP-GlcNAc (M00909)
- Adenine ribonucleotide degradation, AMP => Urate (M00958)
- Ectoine degradation, ectoine => aspartate (M00919)
- UDP-MurNAc biosynthesis, Fru-6P => UDP-MurNAc (M00995)
- PreQ1 biosynthesis, GTP => 7-Aminomethyl-7-deazaguanine (M00988)
- UDP-GlcA/GalA biosynthesis, UDP-Glc => UDP-GlcA => UDP-GalA (M00999)
- GDP-Man biosynthesis, Fru-6P => GDP-Man (M01000)

[Related pathways]
- Glycolysis / Gluconeogenesis; Citrate cycle (TCA cycle); Pentose phosphate pathway; Pentose and glucuronate interconversions; Fructose and mannose metabolism; Galactose metabolism; Ascorbate and aldarate metabolism; Fatty acid biosynthesis; Fatty acid degradation; Secondary bile acid biosynthesis; Ubiquinone and other terpenoid-quinone biosynthesis; Oxidative phosphorylation; Arginine biosynthesis; Purine metabolism; Pyrimidine metabolism; Alanine, aspartate and glutamate metabolism; Glycine, serine and threonine metabolism; Monobactam biosynthesis; Cysteine and methionine metabolism; Valine, leucine and isoleucine degradation; Valine, leucine and isoleucine biosynthesis; Lysine biosynthesis; Lysine degradation; Arginine and proline metabolism; Carbapenem biosynthesis; Histidine metabolism; Tyrosine metabolism; Phenylalanine metabolism; Benzoate degradation; Tryptophan metabolism; Phenylalanine, tyrosine and tryptophan biosynthesis; Novobiocin biosynthesis; beta-Alanine metabolism; Taurine and hypotaurine metabolism; Phosphonate and phosphinate metabolism; Selenocompound metabolism; Cyanoamino acid metabolism; D-Amino acid metabolism; Glutathione metabolism; Starch and sucrose metabolism; Amino sugar and nucleotide sugar metabolism; Streptomycin biosynthesis; Polyketide sugar unit biosynthesis; Acarbose and validamycin biosynthesis; Lipopolysaccharide biosynthesis; O-Antigen nucleotide sugar biosynthesis; Exopolysaccharide biosynthesis; Peptidoglycan biosynthesis; Teichoic acid biosynthesis; Glycerolipid metabolism; Inositol phosphate metabolism; Glycerophospholipid metabolism; Pyruvate metabolism; Chloroalkane and chloroalkene degradation; Naphthalene degradation; Aminobenzoate degradation; Glyoxylate and dicarboxylate metabolism; Nitrotoluene degradation; Propanoate metabolism; Styrene degradation; Butanoate metabolism; C5-Branched dibasic acid metabolism; One carbon pool by folate; Methane metabolism; Carbon fixation by Calvin cycle; Other carbon fixation pathways; Thiamine metabolism; Riboflavin metabolism; Vitamin B6 metabolism; Nicotinate and nicotinamide metabolism; Pantothenate and CoA biosynthesis; Biotin metabolism; Lipoic acid metabolism; Folate biosynthesis; Porphyrin metabolism; Terpenoid backbone biosynthesis; Limonene degradation; Pinene, camphor and geraniol degradation; Nitrogen metabolism; Sulfur metabolism; Caprolactam degradation; Biosynthesis of various plant secondary metabolites; Biosynthesis of unsaturated fatty acids
